Ubiquinone and other terpenoid-quinone biosynthesis in Halanaerobium hydrogeniformans
Subsystem of KBase model GCF_000166415.1, a genome-scale metabolic model of Halanaerobium hydrogeniformans. It holds 11 reactions and 8 genes.
The model file names no subsystems; reactions are grouped by the subsystem or pathway that their identifiers have in BiGG, VMH, KEGG or MetaCyc, so a group may be only a fragment of its pathway.

1. L-Tyrosine:2-oxoglutarate aminotransferase, EC 2.6.1.1, 2.6.1.5, 2.6.1.57
   2-Oxoglutarate + L-Tyrosine ⇌ L-Glutamate + p-hydroxyphenylpyruvate  (cytosol)
   Genes: (HALSA_RS07055 and HALSA_RS11785 and HALSA_RS09165 and HALSA_RS03530 and HALSA_RS00240 and HALSA_RS10740) or (HALSA_RS11610 and HALSA_RS01890)

2. all-trans-octaprenyl-diphosphate:4-hydroxybenzoate 3-octaprenyltransferase, EC 2.5.1.-, 2.5.1.39
   4-Hydroxybenzoate + Farnesylfarnesylgeraniol → PPi + H+ + 3-Octaprenyl-4-hydroxybenzoate  (cytosol)

3. 3-octaprenyl-4-hydroxybenzoate carboxy-lyase, EC 4.1.1.-
   H+ + 3-Octaprenyl-4-hydroxybenzoate → CO2 + 2-Octaprenylphenol  (cytosol)

4. Chorismate hydroxymutase, EC 5.4.4.2, 5.4.99.6
   Chorismate → Isochorismate  (cytosol)

5. S-adenosyl-L-methionine:3-(all-trans-octaprenyl)benzene-1,2-diol 2-O-methyltransferase, EC 2.1.1.222
   S-Adenosyl-L-methionine + 2-Octaprenyl-6-hydroxyphenol → S-Adenosyl-homocysteine + H+ + 2-Octaprenyl-6-methoxyphenol  (cytosol)

6. (1R,6R)-6-hydroxy-2-succinylcyclohexa-2,4-diene-1-carboxylate hydrolyase (2-succinylbenzoate-forming), EC 4.2.1.113
   SHCHC → H2O + Succinylbenzoate  (cytosol)

7. O-Succinylbenzoate:CoA ligase (AMP-forming), EC 6.2.1.26
   ATP + CoA + Succinylbenzoate → PPi + AMP + H+ + Succinylbenzoyl-CoA  (cytosol)

8. O-Succinylbenzoyl-CoA 1,4-dihydroxy-2-naphthoate-lyase, EC 4.1.3.36
   Succinylbenzoyl-CoA → CoA + 1-4-Dihydroxy-2-naphthoate  (cytosol)

9. rxn03397_c0, EC 2.1.1.201
   S-Adenosyl-L-methionine + 2-Octaprenyl-6-methoxy-1,4-benzoquinone → S-Adenosyl-homocysteine + H+ + 2-Octaprenyl-3-methyl-6-methoxy-1,4-benzoquinone  (cytosol)

10. 2-Octaprenyl-3-methyl-6-methoxy-1,4-benzoquinone ,NADPH2:oxygen oxidoreductase, EC 1.14.13.-
   NADPH + O2 + H+ + 2-Octaprenyl-3-methyl-6-methoxy-1,4-benzoquinone → H2O + NADP + 2-Octaprenyl-3-methyl-5-hydroxy-6-methoxy-1,4-benzoquinone  (cytosol)

11. 3-demethylubiquinone-9 3-o-methyltransferase, EC 2.1.1.64
   S-Adenosyl-L-methionine + 2-Octaprenyl-3-methyl-5-hydroxy-6-methoxy-1,4-benzoquinone → S-Adenosyl-homocysteine + H+ + Ubiquinone-8  (cytosol)